One subsystem of filtered-Reactions.tbl (DriesClose/Validation-PaRMMoSaHN), a genome-scale metabolic model of an organism or community that the file does not name: 3 reactions and 4 genes.

1. oxaloacetate carboxy-lyase (pyruvate-forming), EC 1.1.1.38
   H+ + Oxaloacetate → CO2 + Pyruvate  (cytosol)
   Genes: EGBHEG_05000 or EGBHEG_06090 or EGBHEG_11270 or EGBHEG_11775

2. D-4-Hydroxy-2-oxoglutarate glyoxylate-lyase, EC 4.1.1.112, 4.1.1.3, 7.2.4.2
   (2R)-2-hydroxy-4-oxopentanedioate ⇌ Pyruvate + Glyoxalate  (cytosol)
   Genes: EGBHEG_05000 or EGBHEG_06090

3. methyloxaloacetate carboxy-lyase (2-oxobutanoate-forming), EC 4.1.1.112, 4.1.1.3, 7.2.4.2
   H+ + Methyloxaloacetate → CO2 + 2-Oxobutyrate  (cytosol)
   Genes: EGBHEG_05000 or EGBHEG_06090

Genes: EGBHEG_05000, EGBHEG_06090, EGBHEG_11270, EGBHEG_11775

Subsystem: methylgallate degradation